Parabacteroides johnsonii DSM 18315 (cgj-tang/MAMBO_MCMC_run): Amino Acid Metabolism
Organism: Parabacteroides johnsonii DSM 18315
3 reactions and 4 genes.
The model file names no subsystems; reactions are grouped by the subsystem or pathway that their identifiers have in BiGG, VMH, KEGG or MetaCyc, so a group may be only a fragment of its pathway.

- (S)-2-Acetolactate + Thiamine diphosphate ⇌ Hydroxy ethyl Thiamin diphosphate + pyruvate in the cytosol. 2-Acetolactate pyruvate-lyase (carboxylating) (EC 2.2.1.6), encoded by 537006.5.peg.2176 and 537006.5.peg.2177.
- L-Glutamate 5-semialdehyde + H2O + NAD+ → L-glutamate(1-) + 2 H+ + NADH in the cytosol. 1-pyrroline-5-carboxylate dehydrogenase (EC 1.5.1.12), encoded by 0000000.0.peg.3230.
- N(2)-acetyl-L-ornithine + L-glutamate(1-) ⇌ N-acetyl-L-glutamate(2-) + Ornithine in the cytosol. ornithine transacetylase (EC 2.3.1.35), encoded by 537006.5.peg.362.